One subsystem of tarmodelspmobe2 (hongzhonglu/AlphaGEM), a genome-scale metabolic model of an organism or community that the file does not name: 264 reactions.

Boundary reactions, extracellular space, leaves the system: (1->3)-beta-D-glucan; (R)-carnitine; (R)-lactate; (R)-mevalonate; (R)-pantothenate; (R,R)-2,3-butanediol; (S)-3-methyl-2-oxopentanoate; (S)-lactate; (S)-malate; 1-(sn-glycero-3-phospho)-1D-myo-inositol; 1-acylglycerophosphocholine; 2'-deoxyadenosine; 2'-deoxyguanosine; 2'-deoxyinosine; 2'-deoxyuridine; 2-isopropylmalate; 2-methylbutanal; 2-methylbutanol; 2-methylbutyl acetate; 2-oxoglutarate; 2-phenylethanol; 3-methylbutanal; 4-aminobenzoate; 5-aminolevulinate; 5-formyltetrahydrofolic acid; 7,8-diaminononanoate; 8-amino-7-oxononanoate; 9H-xanthine; acetaldehyde; acetate; adenine; adenosine 3',5'-bismonophosphate; adenosine; allantoate; allantoin; trehalose; alpha-D-glucosamine 6-phosphate; biotin; carbon dioxide; choline; citrate; cytidine; cytosine; D-arabinose; D-fructose; D-galactose; D-galacturonate; D-glucitol; D-mannose; D-ribose; D-xylose; decanoate; deoxycytidine; dTTP; episterol; ergosterol; ethanol; ethanolamine; ethyl acetate; fecosterol; FMN; folate; formate; fumarate; gamma-aminobutyrate; glutathione disulfide; glutathione; glycerol; L-glycine; glycolaldehyde; glyoxylate; guanine; guanosine; hexadecanal; hypoxanthine; indol-3-ylacetaldehyde; inosine; isoamyl acetate; isoamylol; isobutanol; isobutyl acetate; isobutyraldehyde; L-alanine; L-arabinitol; L-arabinose; L-arginine; L-asparagine; L-aspartate; L-cysteine; L-glucitol; L-glutamate; L-glutamine; L-histidine; L-homoserine; L-isoleucine; L-leucine; L-lysine; L-methionine; L-phenylalanine; L-proline; L-serine; L-sorbose; L-threonine; L-tryptophan; L-tyrosine; L-valine; lanosterol; laurate; maltose; myo-inositol; N,N'-diformyldityrosine; nicotinate; NMN; octanoate; ornithine; oxaloacetate; palmitate; palmitoleate; pectin; phenethyl acetate; phenylacetaldehyde; putrescine; pyridoxine; pyruvate; riboflavin; S-adenosyl-L-methionine; S-methyl-L-methionine; sn-glycero-3-phosphocholine; spermidine; spermine; stearate; succinate; sucrose; sulphite; taurine; TDP; thiamine; TMP; thymidine; tryptophol; uracil; urea; uridine; xanthosine; xylitol; zymosterol; 14-demethyllanosterol; ergosta-5,7,22,24(28)-tetraen-3beta-ol; butyrate; hexanoate.

Boundary reactions, extracellular space, leaves the system: oleate; myristate; raffinose; melibiose; cysteamine; methanol; Ala-Gly; 3-oxalomalate(3-); 6-O-alpha-D-glucopyranosyl-D-fructofuranose; 5-dehydro-D-gluconate; D-tagatose; turanose; D-glucose 6-phosphate; alpha-maltotriose; D-glucose 1-phosphate; methyl alpha-D-glucopyranoside; D-Glucosamine; glycerone; Ala-Gln; Ala-Leu; Gly-Gln; Ala-His; Gly-Asn; Ala-Glu; Gly-Met; Ala-Asp; Gly-Glu; Ala-Thr; Met-Ala; L-citrulline; 2-aminobutanoate; choline phosphate; glycerol 1-phosphate; 2-phospho-D-glyceric acid; GMP; 3-phospho-serine; O-phosphonatooxy-D-serine(2-); diphosphate; triphosphate; phosphoenolpyruvate; N(omega)-phospho-L-arginine; carbamoyl phosphate; O-phosphoethanolamine; cysteamine S-phosphate; guanosine 2'-monophosphate; glycerol 2-phosphate(2-); 3'-GMP; 2-phosphoglycolate; 6-phospho-D-gluconate; D-mannose 6-phosphate; 2',3'-cyclic GMP; O(4)-phospho-L-tyrosine; O-phospho-L-threonine; 3-phosphonato-D-glycerate(3-); adenosine 2'-phosphate; 3'-AMP; 2',3'-cyclic AMP; D-mannose 1-phosphate; AMP; N(alpha)-acetyl-L-methionine; L-Methionine S-oxide; 3-sulfino-L-alanine; N-acetyl-L-cysteine; L-cysteate; 2-hydroxyethane-1-sulfonate; acetoacetate; N-acetyl-L-glutamate; UMP; CMP; thymidine 5'-monophosphate; thymidine 3'-monophosphate; cytidine 2'-phosphate; uridine 2'-phosphate; 3'-UMP; 2',3'-cyclic CMP; 2',3'-cyclic UMP; ethyl hexanoate; ethyl octanoate; ethyl butanoate; hexyl acetate; ethyl decanoate; propanal; propanol; methional; methionol; (4-hydroxyphenyl)acetaldehyde; tyrosol; tyrosyl acetate; methionyl acetate; propyl acetate; ethyl propionate; hydrogen sulfide; alkanesulfonate; taurocholate.

Boundary reactions, extracellular space, both ways: ammonium; D-glucose; H+; iron(2+); oxygen; phosphate; potassium; sodium; sulphate; H2O; chloride; Cu2(+); Mn(2+); Zn(2+); Mg(2+); Ca(2+).

Boundary reactions, extracellular space, closed by default: bicarbonate.

Boundary reactions, cytosol, leaves the system: biomass.

Boundary reactions, cytosol, closed by default: lipid backbone; lipid chain.

Subsystem: Exchange reaction